One subsystem of Path2Models BMID000000142129, a genome-scale metabolic model of Streptococcus suis ST1: 23 reactions and 11 genes.
The model assigns no subsystems; reactions are grouped by the KEGG pathway of their KEGG reaction, so a group may be only a fragment of its pathway. Arrows are two-way because the pipeline did not curate directions.

- (6R)-5,10-methylenetetrahydrofolate + dUMP <-> dTMP + dihydrofolate(2-) in the intracellular. 5,10-Methylenetetrahydrofolate:dUMP C-methyltransferase (EC 2.1.1.45), encoded by SSUST1_1002.
- H(+) + NADH(2-) + dihydrofolate(2-) <-> (6S)-5,6,7,8-tetrahydrofolate + NAD(+) in the intracellular. 5,6,7,8-tetrahydrofolate:NAD+ oxidoreductase (EC 1.5.1.3), encoded by SSUST1_1001.
- H(+) + NADH(2-) + folate <-> dihydrofolate(2-) + NAD(+) in the intracellular. dihydrofolate:NAD+ oxidoreductase (EC 1.5.1.3), encoded by SSUST1_1001.
- H(+) + dihydrofolate(2-) + NADPH <-> NADP(+) + (6S)-5,6,7,8-tetrahydrofolate in the intracellular. 5,6,7,8-tetrahydrofolate:NADP+ oxidoreductase (EC 1.5.1.3), encoded by SSUST1_1001.
- H(+) + NADPH + folate <-> dihydrofolate(2-) + NADP(+) in the intracellular. dihydrofolate:NADP+ oxidoreductase (EC 1.5.1.3), encoded by SSUST1_1001.
- H(+) + (6R)-5,10-methylenetetrahydrofolate + NADPH <-> 5-methyltetrahydrofolate(2-) + NADP(+) in the intracellular. 5-methyltetrahydrofolate:NADP+ oxidoreductase (EC 1.5.1.20, 1.7.99.5), encoded by SSUST1_1660.
- H(+) + NADH(2-) + (6R)-5,10-methylenetetrahydrofolate <-> 5-methyltetrahydrofolate(2-) + NAD(+) in the intracellular. 5-methyltetrahydrofolate:NAD+ oxidoreductase (EC 1.5.1.20), encoded by SSUST1_1660.
- L-methionine zwitterion + (6S)-5,6,7,8-tetrahydrofolate <-> homocysteine zwitterion + 5-methyltetrahydrofolate(2-) in the intracellular. 5-Methyltetrahydrofolate:L-homocysteine S-methyltransferase (EC 2.1.1.13, 2.1.1.14), encoded by SSUST1_1659.
- 2 H(+) + 2 reduced ferredoxin + (6R)-5,10-methylenetetrahydrofolate <-> 2 oxidized ferredoxin + 5-methyltetrahydrofolate(2-) in the intracellular. 5-methyltetrahydrofolate:ferredoxin oxidoreductase (EC 1.5.7.1), encoded by SSUST1_1660.
- 2 H(+) + 2 NADH(2-) + folate <-> (6S)-5,6,7,8-tetrahydrofolate + 2 NAD(+) in the intracellular. 5,6,7,8-tetrahydrofolate:NAD+ oxidoreductase (EC 1.5.1.3), encoded by SSUST1_1001.
- (6R)-5,10-methylenetetrahydrofolate + NAD(+) <-> NADH(2-) + (6R)-5,10-methenyltetrahydrofolate in the intracellular. 5,10-methylenetetrahydrofolate:NAD+ oxidoreductase (EC 1.5.1.15, 1.5.1.5), encoded by SSUST1_0497.
- H2O + N(1)-(5-phospho-D-ribosyl)glycinamide(1-) + (6R)-5,10-methenyltetrahydrofolate <-> 2 H(+) + N(2)-formyl-N(1)-(5-phospho-D-ribosyl)glycinamide(2-) + (6S)-5,6,7,8-tetrahydrofolate in the intracellular. R04326 (EC 2.1.2.2), encoded by SSUST1_0036.
- H(+) + N(2)-formyl-N(1)-(5-phospho-D-ribosyl)glycinamide(2-) + (6S)-5,6,7,8-tetrahydrofolate <-> 10-formyltetrahydrofolate(2-) + N(1)-(5-phospho-D-ribosyl)glycinamide(1-) in the intracellular. 10-Formyltetrahydrofolate:5'-phosphoribosylglycinamide formyltransferase (EC 2.1.2.2), encoded by SSUST1_0036 or SSUST1_0037 or SSUST1_1126.
- 10-formyltetrahydrofolate(2-) + 5-amino-1-(5-phospho-D-ribosyl)imidazole-4-carboxamide(2-) <-> 5-formamido-1-(5-phospho-D-ribosyl)imidazole-4-carboxamide(2-) + (6S)-5,6,7,8-tetrahydrofolate in the intracellular. 10-Formyltetrahydrofolate:5'-phosphoribosyl-5-amino-4-imidazolecarboxamide formyltransferase (EC 2.1.2.3), encoded by SSUST1_0037 or SSUST1_0036 or SSUST1_1126.
- (6R)-5,10-methylenetetrahydrofolate + H2O + glycine <-> L-serine + (6S)-5,6,7,8-tetrahydrofolate in the intracellular. 5,10-Methylenetetrahydrofolate:glycine hydroxymethyltransferase (EC 2.1.2.1), encoded by SSUST1_0987.
- (6S)-5,6,7,8-tetrahydrofolate + N-formylmethionyl-tRNA(fMet) <-> 10-formyltetrahydrofolate(2-) + Met-tRNA(Met) in the intracellular. 10-Formyltetrahydrofolate:L-methionyl-tRNA N-formyltransferase (EC 2.1.2.9), encoded by SSUST1_0425.
- H2O + (6R)-5,10-methenyltetrahydrofolate <-> H(+) + 10-formyltetrahydrofolate(2-) in the intracellular. 5,10-Methenyltetrahydrofolate 5-hydrolase (decyclizing) (EC 3.5.4.9, 6.3.4.3), encoded by SSUST1_0497.
- ATP + formate + (6S)-5,6,7,8-tetrahydrofolate <-> 10-formyltetrahydrofolate(2-) + ADP + phosphate in the intracellular. Formate:tetrahydrofolate ligase (ADP-forming) (EC 3.5.4.9, 6.3.4.3), encoded by SSUST1_1126 or SSUST1_0036 or SSUST1_0037.
- 2 H(+) + 2 NADPH + folate <-> 2 NADP(+) + (6S)-5,6,7,8-tetrahydrofolate in the intracellular. 5,6,7,8-tetrahydrofolate:NADP+ oxidoreductase (EC 1.5.1.3), encoded by SSUST1_1001.
- (6R)-5,10-methylenetetrahydrofolate + NADP(+) <-> (6R)-5,10-methenyltetrahydrofolate + NADPH in the intracellular. 5,10-methylenetetrahydrofolate:NADP+ oxidoreductase (EC 1.5.1.5), encoded by SSUST1_0497.
- H(+) + ATP + 5-Formyltetrahydrofolate <-> H(+) + (6R)-5,10-methenyltetrahydrofolate + ADP + phosphate in the intracellular. 5-Formyltetrahydrofolate cyclo-ligase (ADP-forming) (EC 6.3.3.2), encoded by SSUST1_1942.
- D-alanine zwitterion + (6R)-5,10-methylenetetrahydrofolate + H2O <-> 2-methylserine zwitterion + (6S)-5,6,7,8-tetrahydrofolate in the intracellular. 5,10-Methylenetetrahydrofolate:D-alanine 2-hydroxymethyltransferase (EC 2.1.2.7), encoded by SSUST1_0987.
- NH4(+) + dihydrolipoylprotein + (6R)-5,10-methylenetetrahydrofolate <-> (6S)-5,6,7,8-tetrahydrofolate + S(8)-aminomethyldihydrolipoylprotein in the intracellular. S-aminomethyldihydrolipoylprotein:(6S)-tetrahydrofolate aminomethyltransferase (ammonia-forming) (EC 2.1.2.10), encoded by SSUST1_0987.

Subsystem: One carbon pool by folate